One subsystem of AGORA2 Clostridium butyricum DSM 10702, a genome-scale metabolic model of Clostridium butyricum DSM 10702, version 2.01: 9 reactions and 7 genes.

- Formate + NAD+ => CO2 + NADH in the cytosol. Formate Dehydrogenase (EC 1.2.1.2), encoded by g.31994.CDS.3702.
- glycolate + O2 => glyoxylate + Hydrogen peroxide in the cytosol. Glycolate oxidase (EC 1.1.3.15), encoded by unknown gene and (g.31994.CDS.2681 or g.31994.CDS.3529).
- glyoxylate + H2O + NAD+ => 2 H+ + NADH + oxalate(2-) in the cytosol. Glyoxylate Oxidase, encoded by g.31994.CDS.2069.
- glycolate + Ubiquinone-8 => glyoxylate + Ubiquinol-8 in the cytosol. Glycolate oxidase (EC 1.1.3.15), encoded by unknown gene and (g.31994.CDS.2681 or g.31994.CDS.3529) and unknown gene.
- glycolate + Menaquinone 8 => glyoxylate + Menaquinol 8 in the cytosol. Glycolate oxidase (EC 1.1.3.15), encoded by unknown gene and (g.31994.CDS.2681 or g.31994.CDS.3529) and unknown gene.
- 2-Demethylmenaquinone 8 + glycolate => 2-Demethylmenaquinol 8 + glyoxylate in the cytosol. Glycolate oxidase (EC 1.1.3.15), encoded by unknown gene and (g.31994.CDS.2681 or g.31994.CDS.3529) and unknown gene.
- L-tartrate => H2O + Oxaloacetate in the cytosol. L(+)-tartrate dehydratase (EC 4.2.1.32), encoded by g.31994.CDS.218 or g.31994.CDS.625.
- 2-Hydroxy-3-oxopropanoate + H+ + NADH => D-glycerate + NAD+ in the cytosol. tartronate semialdehyde reductase irreversible, encoded by g.31994.CDS.1617.
- 2-Hydroxy-3-oxopropanoate + H+ + NADPH <=> D-glycerate + NADP+ in the cytosol. tartronate semialdehyde reductase, NADP (EC 1.1.1.60), encoded by g.31994.CDS.1617.

Genes: g.31994.CDS.3702, g.31994.CDS.2069, g.31994.CDS.2681, g.31994.CDS.3529, g.31994.CDS.218, g.31994.CDS.625, g.31994.CDS.1617

Subsystem: Glyoxylate and dicarboxylate metabolism